AGORA2 Paraclostridium bifermentans ATCC 638: Citric acid cycle
Organism: Paraclostridium bifermentans ATCC 638
12 reactions and 11 genes.
Reactions are grouped by the subsystem they have in other AGORA2 strains.

reaction | equation | compartment | EC | gene rule | PMID
2-oxoglutarate synthase (rev) | CO2 + Reduced ferredoxin + Succinyl-CoA <-> 2-Oxoglutarate + CoA + Oxidized ferredoxin + H+ | cytoplasm | 1.2.7.3 | Paraclostridium_bifermentans_ATCC_638__.RAST.CDS.110 or Paraclostridium_bifermentans_ATCC_638__.RAST.CDS.1832 or Paraclostridium_bifermentans_ATCC_638__.RAST.CDS.112 or Paraclostridium_bifermentans_ATCC_638__.RAST.CDS.1830 or Paraclostridium_bifermentans_ATCC_638__.RAST.CDS.111 or Paraclostridium_bifermentans_ATCC_638__.RAST.CDS.1831 or Paraclostridium_bifermentans_ATCC_638__.RAST.CDS.1833 or Paraclostridium_bifermentans_ATCC_638__.RAST.CDS.109 | -
succinate dehyrdogenase | FADH2 + Ubiquinone-8 <-> FAD + Ubiquinol-8 | cytoplasm | 1.3.99.1 | - | -
Aconitase | Citrate <-> Isocitrate | cytoplasm | 4.2.1.3 | - | -
Isocitrate Dehydrogenase (NADP) | Isocitrate + NADP+ -> 2-Oxoglutarate + CO2 + NADPH | cytoplasm | 1.1.1.42 | - | -
citrate synthase | Acetyl-CoA + H2O + Oxaloacetate -> Citrate + CoA + H+ | cytoplasm | 2.3.3.1, 2.3.3.16, 2.3.3.3 | - | -
fumarate reductase | 2-Demethylmenaquinol 8 + Fumarate -> 2-Demethylmenaquinone 8 + Succinate | cytoplasm | 1.3.99.1 | - | -
succinate dehydrogenase | FAD + Succinate <-> FADH2 + Fumarate | cytoplasm | 1.3.5.2 | - | -
fumarate reductase | Fumarate + Ubiquinol-8 -> Ubiquinone-8 + Succinate | cytoplasm | 1.3.99.1 | - | -
succinate dehydrogenase (irreversible) | Ubiquinone-8 + Succinate -> Fumarate + Ubiquinol-8 | cytoplasm | 1.3.5.2 | - | -
Fumarase | Fumarate + H2O <-> L-malate | cytoplasm | 4.2.1.2 | Paraclostridium_bifermentans_ATCC_638__.RAST.CDS.437 or Paraclostridium_bifermentans_ATCC_638__.RAST.CDS.436 | -
Malate Dehydrogenase | L-malate + NAD+ <-> H+ + NADH + Oxaloacetate | cytoplasm | 1.1.1.299, 1.1.1.37 | - | -
phosphoenolpyruvate carboxykinase | ATP + Oxaloacetate <-> ADP + CO2 + Phosphoenolpyruvate | cytoplasm | 4.1.1.49 | Paraclostridium_bifermentans_ATCC_638__.RAST.CDS.1055 | -